Threonine and Lysine Metabolism in an organism or community that the file does not name
Subsystem of SRR9275259.asm1 (Gibbons-Lab/2021_microbiome_course_data), a genome-scale metabolic model of an organism or community that the file does not name. It holds 15 reactions and 20 genes.
The model file names no subsystems; reactions are grouped by the subsystem or pathway that their identifiers have in BiGG, VMH, KEGG or MetaCyc, so a group may be only a fragment of its pathway.

1. Aspartate kinase, EC 2.7.2.4
   L-Aspartate + ATP <-> 4-Phospho-L-aspartate + ADP  (cytosol)
   Genes: k141_1464_25 or k141_1617_104

2. Aspartate-semialdehyde dehydrogenase, EC 1.2.1.11
   L-Aspartate 4-semialdehyde + Nicotinamide adenine dinucleotide phosphate + Phosphate <-> 4-Phospho-L-aspartate + H+ + Nicotinamide adenine dinucleotide phosphate - reduced  (cytosol)
   Genes: k141_1617_101

3. Homoserine dehydrogenase (NADPH), EC 1.1.1.3
   L-Homoserine + Nicotinamide adenine dinucleotide phosphate <-> L-Aspartate 4-semialdehyde + H+ + Nicotinamide adenine dinucleotide phosphate - reduced  (cytosol)
   Genes: k141_1617_104 or k141_598_54

4. Dihydrodipicolinate synthase
   L-Aspartate 4-semialdehyde + Pyruvate -> 2,3-Dihydrodipicolinate + 2 H2O + H+  (cytosol)
   Genes: k141_1464_53

5. Dihydrodipicolinate reductase (NADPH), EC 1.3.1.26
   2,3-Dihydrodipicolinate + H+ + Nicotinamide adenine dinucleotide phosphate - reduced -> Nicotinamide adenine dinucleotide phosphate + 2,3,4,5-Tetrahydrodipicolinate  (cytosol)
   Genes: k141_1464_52

6. Tetrahydrodipicolinate succinylase, EC 2.3.1.117
   H2O + Succinyl-CoA + 2,3,4,5-Tetrahydrodipicolinate -> Coenzyme A + N-Succinyl-2-L-amino-6-oxoheptanedioate  (cytosol)
   Genes: k141_1464_110

7. Succinyldiaminopimelate transaminase, EC 2.6.1.17
   2-Oxoglutarate + N-Succinyl-LL-2,6-diaminoheptanedioate <-> L-Glutamate + N-Succinyl-2-L-amino-6-oxoheptanedioate  (cytosol)
   Genes: k141_1617_26 or k141_173_6 or k141_183_66 or k141_598_102

8. Homoserine kinase, EC 2.7.1.39
   ATP + L-Homoserine -> ADP + H+ + O-Phospho-L-homoserine  (cytosol)
   Genes: k141_598_55

9. Threonine synthase, EC 4.2.3.1
   H2O + O-Phospho-L-homoserine -> Phosphate + L-Threonine  (cytosol)
   Genes: k141_1643_15

10. Threonine aldolase, EC 4.1.2.48, 4.1.2.5
   L-Threonine -> Acetaldehyde + Glycine  (cytosol)
   Genes: k141_97_53

11. Phospho-L-threonine phosphatase (periplasmic), EC 3.1.3
   H2O + L-Threonine O-3-phosphate -> Phosphate + L-Threonine  (periplasm)
   Genes: k141_1617_151

12. Succinyl-diaminopimelate desuccinylase, EC 3.5.1.18
   H2O + N-Succinyl-LL-2,6-diaminoheptanedioate -> LL-2,6-Diaminoheptanedioate + Succinate  (cytosol)
   Genes: k141_598_62

13. Diaminopimelate epimerase, EC 5.1.1.7
   LL-2,6-Diaminoheptanedioate <-> Meso-2,6-Diaminoheptanedioate  (cytosol)
   Genes: k141_1464_83

14. Diaminopimelate decarboxylase, EC 4.1.1.20
   Meso-2,6-Diaminoheptanedioate + H+ -> CO2 + L-Lysine  (cytosol)
   Genes: k141_403_1 or k141_598_51

15. Lysine decarboxylase, EC 4.1.1.18
   H+ + L-Lysine -> 1,5-Diaminopentane + CO2  (cytosol)
   Genes: k141_947_36

Genes: k141_1617_101, k141_1464_25, k141_1617_104, k141_403_1, k141_598_51, k141_1464_83, k141_1464_52, k141_1464_53, k141_598_54, k141_598_55, k141_947_36, k141_1617_151, k141_598_62, k141_1617_26, k141_173_6, k141_183_66, k141_598_102, k141_1464_110, k141_97_53, k141_1643_15